Ubiquinone and other terpenoid-quinone biosynthesis in Escherichia coli P0301867 4
Subsystem of AGORA2 Escherichia coli P0301867 4, a genome-scale metabolic model of Escherichia coli P0301867 4, version 2.01. It holds 28 reactions and 17 genes.

reaction | equation | compartment | EC | gene rule | PMID
2OMMBOX: oxidoreductase | 2-Octaprenyl-3-methyl-6-methoxy-1,4-benzoquinone + NADPH + O2 => H2O + NADP+ + 2-Octaprenyl-3-methyl-5-hydroxy-6-methoxy-1,4-benzoquinone | cytosol | 1.14.13.- | 1116068.3.1083_16.peg | -
DMQMT2: 3-demethylubiquinone-9 3-o-methyltransferase | S-Adenosyl-L-methionine + 2-Octaprenyl-3-methyl-5-hydroxy-6-methoxy-1,4-benzoquinone <=> S-Adenosyl-L-homocysteine + Ubiquinone-8 | cytosol | 2.1.1.64 | 1116068.3.2775_11.peg or 1116068.3.2775_11.peg | -
AMMQT72: S-adenosylmethione,2-demthylmenaquinone methyltransferase (menaquinone 7) | S-Adenosyl-L-homocysteine + Menaquinol 7 + NADP+ => 2-Demethylmenaquinone 7 + S-Adenosyl-L-methionine + NADPH | cytosol | - | - | -
DHNAOT7: 1,4-dihydroxy-2-naphthoate polyprenyltransferase | 2-Demethylmenaquinone 7 + CO2 + NADH + Diphosphate => 1,4-Dihydroxy-2-naphthoate + all-trans-Heptaprenyl diphosphate + NAD+ | cytosol | 2.5.1.74 | - | -
DHNAOT: 1,4-dihydroxy-2-naphthoate octaprenyltransferase | 1,4-Dihydroxy-2-naphthoate + all-trans-Octaprenyl diphosphate => 2-Demethylmenaquinone 8 + CO2 + H+ + Diphosphate | cytosol | - | 1116068.3.4683.peg | -
AMMQT8r: S-adenosylmethione:2-demthylmenaquinone methyltransferase (menaquinone 8) | 2-Demethylmenaquinone 8 + S-Adenosyl-L-methionine <=> S-Adenosyl-L-homocysteine + H+ + Menaquinone 8 | cytosol | - | 1116068.3.4539.peg | -
DHNAOT4: 1,4-dihydroxy-2-naphthoate octaprenyltransferase | 1,4-Dihydroxy-2-naphthoate + H+ + all-trans-Octaprenyl diphosphate => 2-Demethylmenaquinol 8 + CO2 + Diphosphate | cytosol | 2.5.1.74 | - | -
AMMQLT8: S-adenosylmethione:2-demthylmenaquinole methyltransferase (menaquinone 8) | 2-Demethylmenaquinol 8 + S-Adenosyl-L-methionine => S-Adenosyl-L-homocysteine + H+ + Menaquinol 8 | cytosol | 2.1.1.163 | - | -
DMQMT: 3-Dimethylubiquinonol 3-methyltransferase | 2-Octaprenyl-3-methyl-5-hydroxy-6-methoxy-1,4-benzoquinol + S-Adenosyl-L-methionine => S-Adenosyl-L-homocysteine + H+ + Ubiquinol-8 | cytosol | 2.1.1.64 | - | -
OHPHM: 2-octaprenyl-6-hydroxyphenol methylase | 2-Octaprenyl-6-hydroxyphenol + S-Adenosyl-L-methionine => 2-Octaprenyl-6-methoxyphenol + S-Adenosyl-L-homocysteine + H+ | cytosol | 2.1.1.222, 2.1.1.64 | 1116068.3.2775_11.peg or 1116068.3.2775_11.peg | -
2OMPHH: 2-octaprenyl-6-methoxyphenol hydroxylase | 2-Octaprenyl-6-methoxyphenol + O2 => 2-Octaprenyl-6-methoxy-1,4-benzoquinone + H2O | cytosol | 1.14.13.- | 1116068.3.3442.peg | -
OMPHHX3: 2-octaprenyl-6-methoxyphenol hydroxylase (anaerobic) | 2-Octaprenyl-6-methoxyphenol + 2 ATP + 3 H2O + NAD+ => 2-Octaprenyl-6-methoxy-1,4-benzoquinol + 2 ADP + 3 H+ + NADH + 2 phosphate | cytosol | 1.14.13.- | - | -
OMBZLM: 2-Octaprenyl-6-methoxy-benzoquinol methylase | 2-Octaprenyl-6-methoxy-1,4-benzoquinol + S-Adenosyl-L-methionine => 2-Octaprenyl-3-methyl-6-methoxy- 1,4-benzoquinol + S-Adenosyl-L-homocysteine + H+ | cytosol | 2.1.1.201 | - | -
OMMBLHX3: 2-Octaprenyl-3-methyl-6-methoxy-1,4-benzoquinol hydroxylase (anaerobic) | 2-Octaprenyl-3-methyl-6-methoxy- 1,4-benzoquinol + 2 ATP + 3 H2O + NAD+ => 2-Octaprenyl-3-methyl-5-hydroxy-6-methoxy-1,4-benzoquinol + 2 ADP + 3 H+ + NADH + 2 phosphate | cytosol | 1.14.13.- | - | -
CHRPL: Chorismate pyruvate lyase | chorismate => 4-hydroxybenzoate + Pyruvate | cytosol | 4.1.3.40 | 1116068.3.4796_1.peg | -
HBZOPT: Hydroxybenzoate octaprenyltransferase | 4-hydroxybenzoate + all-trans-Octaprenyl diphosphate => 3-Octaprenyl-4-hydroxybenzoate + Diphosphate | cytosol | 2.5.1.39 | 1116068.3.4797_4.peg | -
OPHBDC: Octaprenyl-hydroxybenzoate decarboxylase | 3-Octaprenyl-4-hydroxybenzoate + H+ => 2-Octaprenylphenol + CO2 | cytosol | 4.1.1.- | 1116068.3.4547_6.peg | -
NOPHMO: R04987 | 2-Octaprenylphenol + H+ + NADPH + O2 => 2-Octaprenyl-6-hydroxyphenol + H2O + NADP+ | cytosol | 1.14.13.- | 1116068.3.3441.peg | -
OPHHX3: 2-Octaprenylphenol hydroxylase (anaerobic) | 2-Octaprenylphenol + 2 ATP + 3 H2O + NAD+ => 2-Octaprenyl-6-hydroxyphenol + 2 ADP + 3 H+ + NADH + 2 phosphate | cytosol | - | - | -
2S6HCC: 2 succinyl 6 hydroxy 2 4 cyclohexadiene 1 carboxylate synthase | 2-Oxoglutarate + H+ + Isochorismate <=> 2-Succinyl-6-hydroxy-2,4-cyclohexadiene-1-carboxylate + CO2 + Pyruvate | cytosol | 4.2.99.20, 2.2.1.9 | - | -
SUCBZS: O-succinylbenzoate-CoA synthase | 2-Succinyl-6-hydroxy-2,4-cyclohexadiene-1-carboxylate => H2O + o-Succinylbenzoate | cytosol | 4.2.1.- | 1116068.3.2806.peg | -
SUCBZL: o-succinylbenzoate-CoA ligase | ATP + CoA + o-Succinylbenzoate => AMP + Diphosphate + O-Succinylbenzoyl-CoA | cytosol | 6.2.1.26 | 1116068.3.2805.peg | -
DHNAS: 1,4-dihydroxy-2-naphthoyl-CoA synthase | H+ + O-Succinylbenzoyl-CoA => 1,4-Dihydroxy-2-naphthoyl-CoA + H2O | cytosol | - | ECP03018674_RS14300 | -
NCOAH: 1,4-dihydroxy-2-naphthoyl-CoA hydrolase | 1,4-Dihydroxy-2-naphthoyl-CoA + H2O => CoA + 1,4-Dihydroxy-2-naphthoate + H+ | cytosol | - | 1116068.3.2188.peg | -
NPHS: naphthoate synthase | O-Succinylbenzoyl-CoA => CoA + 1,4-Dihydroxy-2-naphthoate | cytosol | 4.1.3.36 | 1116068.3.2807.peg | -
ICHORS: isochorismate synthase | chorismate <=> Isochorismate | cytosol | 5.4.99.6 | 1116068.3.2810.peg | -
SEPHCHS: 2-succinyl-5-enolpyruvyl-6-hydroxy-3-cyclohexene-1-carboxylic-acid synthase | 2-Oxoglutarate + H+ + Isochorismate => 2-Succinyl-5-enolpyruvyl-6-hydroxy-3-cyclohexene-1-carboxylate + CO2 | cytosol | 2.2.1.9 | 1116068.3.2809.peg | -
SHCHCS3: 2-succinyl-6-hydroxy-2,4-cyclohexadiene-1-carboxylate synthase | 2-Succinyl-5-enolpyruvyl-6-hydroxy-3-cyclohexene-1-carboxylate => 2-Succinyl-6-hydroxy-2,4-cyclohexadiene-1-carboxylate + Pyruvate | cytosol | 4.2.99.20 | 1116068.3.2808.peg | -